One subsystem of Path2Models BMID000000142815, a genome-scale metabolic model of Helicobacter pylori Rif1: 9 reactions and 12 genes.
The model assigns no subsystems; reactions are grouped by the KEGG pathway of their KEGG reaction, so a group may be only a fragment of its pathway. Arrows are two-way because the pipeline did not curate directions.

reaction | equation | compartment | EC | gene rule | PMID
succinyl-CoA:acetoacetate CoA-transferase | acetoacetate + succinyl-CoA(5-) <-> acetoacetyl-CoA(4-) + succinate(2-) | intracellular | 2.8.3.5 | C695_03560 or C695_03565 | -
Acetyl-CoA:acetyl-CoA C-acetyltransferase | CoA + acetoacetyl-CoA(4-) <-> 2 acetyl-CoA(4-) | intracellular | 2.3.1.16, 2.3.1.9 | C695_03555 | -
L-Isoleucine:oxygen oxidoreductase (deaminating) | H2O + L-isoleucine zwitterion + dioxygen <-> NH4(+) + hydrogen peroxide + (S)-3-methyl-2-oxovalerate | intracellular | 1.4.3.2 | C695_07620 | -
L-Isoleucine:2-oxoglutarate aminotransferase | 2-oxoglutarate + L-isoleucine zwitterion <-> (S)-3-methyl-2-oxovalerate + L-glutamate | intracellular | 2.6.1.42, 2.6.1.67 | C695_07620 | -
L-Valine:2-oxoglutarate aminotransferase | 3-methyl-2-oxobutanoate + L-glutamate <-> L-valine zwitterion + 2-oxoglutarate | intracellular | 2.6.1.42, 2.6.1.6 | C695_07620 | -
L-Leucine:2-oxoglutarate aminotransferase | 4-methyl-2-oxopentanoate + L-glutamate <-> L-leucine zwitterion + 2-oxoglutarate | intracellular | 2.6.1.42, 2.6.1.6, 2.6.1.67 | C695_07620 | -
L-leucine:NAD+ oxidoreductase (deaminating) | H(+) + NADH(2-) + NH4(+) + 4-methyl-2-oxopentanoate <-> L-leucine zwitterion + H2O + NAD(+) | intracellular | 1.4.1.9 | C695_07620 | -
L-Valine:NAD+ oxidoreductase(deaminating) | H(+) + NADH(2-) + NH4(+) + 3-methyl-2-oxobutanoate <-> L-valine zwitterion + H2O + NAD(+) | intracellular | 1.4.1.23, 1.4.1.9 | C695_07620 | -
enzyme N6-(dihydrolipoyl)lysine:NAD+ oxidoreductase | H(+) + NADH(2-) + Enzyme N6-(lipoyl)lysine <-> dihydrolipoylprotein + NAD(+) | intracellular | 1.8.1.4 | C695_03040 or C695_03045 or C695_03050 or C695_03055 or C695_05720 or C695_05725 or C695_05730 or C695_05735 | -

Genes: C695_03555, C695_03560, C695_03565, C695_07620, C695_03040, C695_03045, C695_03050, C695_03055, C695_05720, C695_05725, C695_05730, C695_05735

Subsystem: Valine, leucine and isoleucine degradation